lane122s000604_bin.1.o (franciscozorrilla/soil_auxo): Cell Envelope Biosynthesis
Organism: an organism or community that the file does not name
35 reactions and 14 genes.
The model file names no subsystems; reactions are grouped by the subsystem or pathway that their identifiers have in BiGG, VMH, KEGG or MetaCyc, so a group may be only a fragment of its pathway.

reaction | equation | compartment | EC | gene rule | PMID
Acyl-[acyl-carrier-protein] synthetase  (n-C14:1) | Acyl carrier protein + ATP + Tetradecenoate (n-C14:1) => AMP + Diphosphate + Cis-tetradec-7-enoyl-[acyl-carrier protein] (n-C14:1) | cytosol | 6.2.1.20 | k141_24133_flag_1_multi_2_0000_len_2088_2 or k141_272193_flag_1_multi_3_0000_len_1814_2 or k141_458777_flag_1_multi_3_0000_len_2207_1 | -
D-alanine-D-alanine ligase (reversible) | 2 D-Alanine + ATP <=> ADP + D-Alanyl-D-alanine + H+ + Phosphate | cytosol | 6.3.2.4 | - | -
UDP-N-acetylmuramoyl-L-alanyl-D-glutamyl-meso-2,6-diaminopimeloyl-D-alanyl-D-alanine synthetase | D-Alanyl-D-alanine + ATP + UDP-N-acetylmuramoyl-L-alanyl-D-gamma-glutamyl-meso-2,6-diaminopimelate => ADP + H+ + Phosphate + UDP-N-acetylmuramoyl-L-alanyl-D-glutamyl-meso-2,6-diaminopimeloyl-D-alanyl-D-alanine | cytosol | 6.3.2.10 | k141_521347_flag_1_multi_2_0000_len_3334_1 or k141_6331_flag_1_multi_2_0000_len_2496_1 | -
Phospho-N-acetylmuramoyl-pentapeptide-transferase (meso-2,6-diaminopimelate) | Undecaprenyl phosphate + UDP-N-acetylmuramoyl-L-alanyl-D-glutamyl-meso-2,6-diaminopimeloyl-D-alanyl-D-alanine => Undecaprenyl-diphospho-N-acetylmuramoyl-L-alanyl-D-glutamyl-meso-2,6-diaminopimeloyl-D-alanyl-D-alanine + UMP | cytosol | 2.7.8.13 | - | -
UDP-N-acetylglucosamine-N-acetylmuramyl-(pentapeptide)pyrophosphoryl-undecaprenol N-acetylglucosamine transferase | UDP-N-acetyl-D-glucosamine + Undecaprenyl-diphospho-N-acetylmuramoyl-L-alanyl-D-glutamyl-meso-2,6-diaminopimeloyl-D-alanyl-D-alanine => H+ + Undecaprenyl-diphospho-N-acetylmuramoyl-(N-acetylglucosamine)-L-ala-D-glu-meso-2,6-diaminopimeloyl-D-ala-D-ala + UDP | cytosol | 2.4.1.227 | k141_408003_flag_1_multi_2_0000_len_1812_1 | -
Fatty-acid-CoA ligase (decanoate transport via vectoral Co-A coupling) | ATP [cytosol] + CoA [cytosol] + Decanoate (n-C10:0) [periplasm] + H+ [periplasm] => AMP [cytosol] + Decanoyl-CoA (n-C10:0CoA) [cytosol] + H+ [cytosol] + Diphosphate [cytosol] | several | - | k141_172751_flag_1_multi_2_0000_len_2116_2 or k141_361674_flag_1_multi_2_0000_len_1661_1 | -
Fatty-acid-CoA ligase (dodecanoate transport via vectoral Co-A coupling) | ATP [cytosol] + CoA [cytosol] + Dodecanoate (n-C12:0) [periplasm] + H+ [periplasm] => AMP [cytosol] + Dodecanoyl-CoA (n-C12:0CoA) [cytosol] + H+ [cytosol] + Diphosphate [cytosol] | several | - | k141_172751_flag_1_multi_2_0000_len_2116_2 or k141_361674_flag_1_multi_2_0000_len_1661_1 | -
Fatty-acid-CoA thioesterase (dodecanoate) | Dodecanoyl-CoA (n-C12:0CoA) + H2O => CoA + Dodecanoate (n-C12:0) + H+ | cytosol | 3.1.2.2 | - | -
Acyl-[acyl-carrier-protein] synthetase  (n-C12:0) | Acyl carrier protein + ATP + Dodecanoate (n-C12:0) => AMP + Dodecanoyl-ACP (n-C12:0ACP) + Diphosphate | cytosol | 6.2.1. | k141_24133_flag_1_multi_2_0000_len_2088_2 or k141_272193_flag_1_multi_3_0000_len_1814_2 or k141_458777_flag_1_multi_3_0000_len_2207_1 | -
Fatty-acid-CoA ligase (tetradecanoate transport via vectoral Co-A coupling) | ATP [cytosol] + CoA [cytosol] + H+ [periplasm] + Tetradecanoate (n-C14:0) [periplasm] => AMP [cytosol] + H+ [cytosol] + Diphosphate [cytosol] + Tetradecanoyl-CoA (n-C14:0CoA) [cytosol] | several | - | k141_172751_flag_1_multi_2_0000_len_2116_2 or k141_361674_flag_1_multi_2_0000_len_1661_1 | -
Fatty-acid-CoA thioesterase (tetradecanoate) | H2O + Tetradecanoyl-CoA (n-C14:0CoA) => CoA + H+ + Tetradecanoate (n-C14:0) | cytosol | 3.1.2.2 | - | -
Fatty-acid-CoA ligase (tetradecenoate transport via vectoral Co-A coupling) | ATP [cytosol] + CoA [cytosol] + H+ [periplasm] + Tetradecenoate (n-C14:1) [periplasm] => AMP [cytosol] + H+ [cytosol] + Diphosphate [cytosol] + Tetradecenoyl-CoA (n-C14:1CoA) [cytosol] | several | - | k141_172751_flag_1_multi_2_0000_len_2116_2 or k141_361674_flag_1_multi_2_0000_len_1661_1 | -
Fatty-acid-CoA ligase (hexadecanoate transport via vectoral Co-A coupling) | ATP [cytosol] + CoA [cytosol] + H+ [periplasm] + Hexadecanoate (n-C16:0) [periplasm] => AMP [cytosol] + H+ [cytosol] + Palmitoyl-CoA (n-C16:0CoA) [cytosol] + Diphosphate [cytosol] | several | - | k141_172751_flag_1_multi_2_0000_len_2116_2 or k141_361674_flag_1_multi_2_0000_len_1661_1 | -
Fatty-acid-CoA thioesterase (hexadecanoate) | H2O + Palmitoyl-CoA (n-C16:0CoA) => CoA + H+ + Hexadecanoate (n-C16:0) | cytosol | 3.1.2.2, 3.1.2.22 | - | -
Fatty-acid-CoA ligase (hexadecenoate transport via vectoral Co-A coupling) | ATP [cytosol] + CoA [cytosol] + H+ [periplasm] + Hexadecenoate (n-C16:1) [periplasm] => AMP [cytosol] + H+ [cytosol] + Hexadecenoyl-CoA (n-C16:1CoA) [cytosol] + Diphosphate [cytosol] | several | - | k141_172751_flag_1_multi_2_0000_len_2116_2 or k141_361674_flag_1_multi_2_0000_len_1661_1 | -
Fatty-acid-CoA thioesterase (hexadecenoate) | H2O + Hexadecenoyl-CoA (n-C16:1CoA) => CoA + H+ + Hexadecenoate (n-C16:1) | cytosol | - | - | -
Acyl-[acyl-carrier-protein] synthetase  (n-C16:1) | Acyl carrier protein + ATP + Hexadecenoate (n-C16:1) => AMP + Cis-hexadec-9-enoyl-[acyl-carrier protein] (n-C16:1) + Diphosphate | cytosol | - | k141_24133_flag_1_multi_2_0000_len_2088_2 or k141_272193_flag_1_multi_3_0000_len_1814_2 or k141_458777_flag_1_multi_3_0000_len_2207_1 | -
Fatty-acid-CoA ligase (octadecanoate transport via vectoral Co-A coupling) | ATP [cytosol] + CoA [cytosol] + H+ [periplasm] + Octadecanoate (n-C18:0) [periplasm] => AMP [cytosol] + H+ [cytosol] + Diphosphate [cytosol] + Stearoyl-CoA (n-C18:0CoA) [cytosol] | several | - | k141_172751_flag_1_multi_2_0000_len_2116_2 or k141_361674_flag_1_multi_2_0000_len_1661_1 | -
Fatty-acid-CoA thioesterase (octadecanoate) | H2O + Stearoyl-CoA (n-C18:0CoA) => CoA + H+ + Octadecanoate (n-C18:0) | cytosol | 3.1.2.2 | - | -
Fatty-acid-CoA ligase (octadecenoate transport via vectoral Co-A coupling) | ATP [cytosol] + CoA [cytosol] + H+ [periplasm] + Octadecenoate (n-C18:1) [periplasm] => AMP [cytosol] + H+ [cytosol] + Octadecenoyl-CoA (n-C18:1CoA) [cytosol] + Diphosphate [cytosol] | several | - | k141_172751_flag_1_multi_2_0000_len_2116_2 or k141_361674_flag_1_multi_2_0000_len_1661_1 | -
Fatty-acid-CoA thioesterase (octadecenoate) | H2O + Octadecenoyl-CoA (n-C18:1CoA) => CoA + H+ + Octadecenoate (n-C18:1) | cytosol | - | - | -
Fatty-acid-CoA ligase (hexanoate transport via vectoral Co-A coupling) | ATP [cytosol] + CoA [cytosol] + H+ [periplasm] + Hexanoate (n-C6:0) [periplasm] => AMP [cytosol] + H+ [cytosol] + Hexanoyl-CoA (n-C6:0CoA) [cytosol] + Diphosphate [cytosol] | several | - | k141_172751_flag_1_multi_2_0000_len_2116_2 or k141_361674_flag_1_multi_2_0000_len_1661_1 | -
Fatty-acid-CoA ligase (octanoate transport via vectoral Co-A coupling) | ATP [cytosol] + CoA [cytosol] + H+ [periplasm] + Octanoate (n-C8:0) [periplasm] => AMP [cytosol] + H+ [cytosol] + Octanoyl-CoA (n-C8:0CoA) [cytosol] + Diphosphate [cytosol] | several | - | k141_172751_flag_1_multi_2_0000_len_2116_2 or k141_361674_flag_1_multi_2_0000_len_1661_1 | -
Glucosamine-1-phosphate N-acetyltransferase | Acetyl-CoA + D-Glucosamine 1-phosphate => N-Acetyl-D-glucosamine 1-phosphate + CoA + H+ | cytosol | 2.3.1.157, 2.3.1.4 | k141_224504_flag_1_multi_2_0000_len_3537_4 | -
UDP-N-acetylglucosamine diphosphorylase | N-Acetyl-D-glucosamine 1-phosphate + H+ + UTP => Diphosphate + UDP-N-acetyl-D-glucosamine | cytosol | 2.7.7.23 | k141_224504_flag_1_multi_2_0000_len_3537_4 | -
UDP-N-acetylglucosamine 1-carboxyvinyltransferase | Phosphoenolpyruvate + UDP-N-acetyl-D-glucosamine => Phosphate + UDP-N-acetyl-3-O-(1-carboxyvinyl)-D-glucosamine | cytosol | 2.5.1.7 | k141_36222_flag_1_multi_2_0000_len_3553_1 | -
Glutamine-fructose-6-phosphate transaminase | D-Fructose 6-phosphate + L-Glutamine => D-Glucosamine 6-phosphate + L-Glutamate | cytosol | 2.6.1.16 | k141_533546_flag_1_multi_2_0000_len_1852_3 | -
Phosphoglucosamine mutase | D-Glucosamine 1-phosphate <=> D-Glucosamine 6-phosphate | cytosol | 5.4.2.10 | k141_386141_flag_1_multi_2_0000_len_1562_1 or k141_9186_flag_1_multi_1_9879_len_4763_5 | -
Myo-inositol 1-phosphatase | H2O + 1D-myo-Inositol 1-phosphate => Myo-Inositol + Phosphate | cytosol | 3.1.3.25 | - | -
Undecaprenyl-diphosphatase | H2O + Undecaprenyl diphosphate => H+ + Phosphate + Undecaprenyl phosphate | cytosol | - | - | -
UDP-N-acetylmuramoyl-L-alanine synthetase | L-Alanine + ATP + UDP-N-acetylmuramate => ADP + H+ + Phosphate + UDP-N-acetylmuramoyl-L-alanine | cytosol | 6.3.2.8 | - | -
UDP-N-acetylmuramoyl-L-alanyl-D-glutamate synthetase | ATP + D-Glutamate + UDP-N-acetylmuramoyl-L-alanine => ADP + H+ + Phosphate + UDP-N-acetylmuramoyl-L-alanyl-D-glutamate | cytosol | 6.3.2.9 | - | -
UDP-N-acetylmuramoyl-L-alanyl-D-glutamyl-meso-2,6-diaminopimelate synthetase | Meso-2,6-Diaminoheptanedioate + ATP + UDP-N-acetylmuramoyl-L-alanyl-D-glutamate => ADP + H+ + Phosphate + UDP-N-acetylmuramoyl-L-alanyl-D-gamma-glutamyl-meso-2,6-diaminopimelate | cytosol | 6.3.2.13 | - | -
GDP-mannose phyrophosphatase | GDP-D-mannose + H2O => GMP + 2 H+ + D-Mannose 1-phosphate | cytosol | 3.6.1.-, 3.6.1.21 | - | -
Mannose-1-phosphate guanylyltransferase (GDP) | GDP + H+ + D-Mannose 1-phosphate => GDP-D-mannose + Phosphate | cytosol | 2.7.7.22 | k141_160554_flag_1_multi_1_7664_len_2487_4 | -